A KEGG organism pathway
Organism: Clostridium sp. MD294 (Prokaryotes > Bacteria > Clostridia > Clostridium)
Projected from a reference pathway through KEGG orthologs, so not all of it need apply to this organism.
Only part of this genome's gene assignments is listed here.

Reactions:
- 1-Acyl-sn-glycerol 3-phosphate => Phosphatidate. Phosphatidate + CoA <=> 1-Acyl-sn-glycerol 3-phosphate + Acyl-CoA (R02241, EC 2.3.1.51). Catalysed by 1-acyl-sn-glycerol-3-phosphate acyltransferase: C820_000160, plsC (C820_001603).
- Acyl phosphate + sn-Glycerol 3-phosphate => 1-Acyl-sn-glycerol 3-phosphate. Acyl phosphate + sn-Glycerol 3-phosphate <=> 1-Acyl-sn-glycerol 3-phosphate + Orthophosphate (R12241, EC 2.3.1.275). Catalysed by acyl phosphate:glycerol-3-phosphate acyltransferase: plsY (C820_000830).
- Digalactosyl-diacylglycerol => 1,2-Diacyl-3-beta-D-galactosyl-sn-glycerol. Digalactosyl-diacylglycerol + H2O <=> 1,2-Diacyl-3-beta-D-galactosyl-sn-glycerol + D-Galactose (R04470, EC 3.2.1.22). Catalysed by alpha-galactosidase: agaSK_1 (C820_000078), agaSK_2 (C820_002156), agaSK_3 (C820_002793).
- 1,2-Diacyl-sn-glycerol => 1,2-Diacyl-3-alpha-D-glucosyl-sn-glycerol. UDP-glucose + 1,2-Diacyl-sn-glycerol <=> UDP + 1,2-Diacyl-3-alpha-D-glucosyl-sn-glycerol (R10850, EC 2.4.1.337). Catalysed by 1,2-diacylglycerol 3-alpha-glucosyltransferase: C820_000194.
- Acyl-[acyl-carrier protein] => Acyl phosphate. Acyl-[acyl-carrier protein] + Orthophosphate <=> Acyl phosphate + Acyl-carrier protein (R12240, EC 2.3.1.274). Catalysed by phosphate acyltransferase: plsX (C820_000096).

Name of this pathway: Glycerolipid metabolism - Clostridium sp. MD294
KEGG pathway clod00561
Class: Metabolism > Lipid metabolism
